# Cardiolipin Biosynthesis CL(18:1(9Z)/20:5(5Z,8Z,11Z,14Z,17Z)/18:0/16:1(9Z)) (SMP0215759, PW217452)

Organism: Homo sapiens
Category: Metabolic

## Summary
Cardiolipin (CL) is an important component of the inner mitochondrial membrane where it constitutes about 20% of the total lipid composition. It is essential for the optimal function of numerous enzymes that are involved in mitochondrial energy metabolism (Wikipedia). Cardiolipin biosynthesis occurs mainly in the mitochondria, but there also exists an alternative synthesis route for CDP-diacylglycerol that takes place in the endoplasmic reticulum. This second route may supplement this pathway. All membrane-localized enzymes are coloured dark green in the image. First, dihydroxyacetone phosphate (or glycerone phosphate) from glycolysis is used by the cytosolic enzyme glycerol-3-phosphate dehydrogenase [NAD(+)] to synthesize sn-glycerol 3-phosphate. Second, the mitochondrial outer membrane enzyme glycerol-3-phosphate acyltransferase esterifies an acyl-group to the sn-1 position of sn-glycerol 3-phosphate to form 1-acyl-sn-glycerol 3-phosphate (lysophosphatidic acid or LPA). Third, the enzyme 1-acyl-sn-glycerol-3-phosphate acyltransferase converts LPA into phosphatidic acid (PA or 1,2-diacyl-sn-glycerol 3-phosphate) by esterifying an acyl-group to the sn-2 position of the glycerol backbone. PA is then transferred to the inner mitochondrial membrane to continue cardiolipin synthesis. Fourth, magnesium-dependent phosphatidate cytidylyltransferase catalyzes the conversion of PA into CDP-diacylglycerol. Fifth, CDP-diacylglycerol--glycerol-3-phosphate 3-phosphatidyltransferase synthesizes phosphatidylglycerophosphate (PGP). Sixth, phosphatidylglycerophosphatase and protein-tyrosine phosphatase dephosphorylates PGP to form phosphatidylglycerol (PG). Last, cardiolipin synthase catalyzes the synthesis of cardiolipin by transferring a phosphatidyl group from a second CDP-diacylglycerol to PG. It requires a divalent metal cation cofactor.

## Proteins
Glycerol-3-phosphate dehydrogenase [NAD(+)], cytoplasmic (GPD1, P21695); 1-Acyl-sn-glycerol-3-phosphate acyltransferase epsilon (AGPAT5, Q9NUQ2); Phosphatidate cytidylyltransferase 2 (CDS2, O95674); CDP-diacylglycerol--glycerol-3-phosphate 3-phosphatidyltransferase, mitochondrial (PGS1, Q32NB8); Phosphatidylglycerophosphatase and protein-tyrosine phosphatase 1 (PTPMT1, Q8WUK0); Cardiolipin synthase (CRLS1, Q9UJA2); Glycerol-3-phosphate acyltransferase

## Genes in the diagram
GPAM

## Metabolites
CDP-DG(18:0/16:1(9Z)); CDP-DG(18:1(9Z)/20:5(5Z,8Z,11Z,14Z,17Z)); Coenzyme A; Cytidine monophosphate; Cytidine triphosphate; Dihydroxyacetone phosphate; Eicosapentaenoyl-CoA; Glycerol 3-phosphate; Hydrogen Ion; LysoPA(18:1(9Z)/0:0); NAD; NADH; Oleoyl-CoA; PA(18:1(9Z)/20:5(5Z,8Z,11Z,14Z,17Z)); PG(16:0/16:0); PGP(18:1(9Z)/20:5(5Z,8Z,11Z,14Z,17Z)); Phosphate; Pyrophosphate; Water

## Reactions among these elements
1. Dihydroxyacetone phosphate + NADH => Glycerol 3-phosphate + NAD; catalyst: Glycerol-3-phosphate dehydrogenase [NAD(+)], cytoplasmic (GPD1)
2. CDP-DG(18:1(9Z)/20:5(5Z,8Z,11Z,14Z,17Z)) + Glycerol 3-phosphate => PGP(18:1(9Z)/20:5(5Z,8Z,11Z,14Z,17Z)) + Cytidine monophosphate; catalyst: CDP-diacylglycerol--glycerol-3-phosphate 3-phosphatidyltransferase, mitochondrial
3. Oleoyl-CoA + Glycerol 3-phosphate => Coenzyme A + LysoPA(18:1(9Z)/0:0); catalyst: Glycerol-3-phosphate acyltransferase (GPAM), glycerol-3-phosphate acyltransferase
4. LysoPA(18:1(9Z)/0:0) + Eicosapentaenoyl-CoA => Coenzyme A + PA(18:1(9Z)/20:5(5Z,8Z,11Z,14Z,17Z)); catalyst: 1-Acyl-sn-glycerol-3-phosphate acyltransferase epsilon

## References
PMID 16678169, PMID 21173190, PMID 22409430, PMID 16460752, PMID 24549054, PMID 7772607, PMID 14702039, PMID 17974005